One subsystem of EMBL GEMs Coprococcus eutactus ATCC 27759, a genome-scale metabolic model of Coprococcus eutactus ATCC 27759: 5 reactions.
The model file names no subsystems; reactions are grouped by the subsystem or pathway that their identifiers have in BiGG, VMH, KEGG or MetaCyc, so a group may be only a fragment of its pathway.

1. Fatty acid biosynthesis (n-C10:0)
   Acetoacetyl-ACP + 11 H+ + 3 Malonyl-[acyl-carrier protein] + 8 NADPH → 3 Acyl carrier protein + 3 CO2 + Decanoyl-ACP (n-C10:0ACP) + 4 H2O + 8 NADP+  (cytosol)

2. Fatty acid biosynthesis (n-C12:0)
   Decanoyl-ACP (n-C10:0ACP) + 3 H+ + Malonyl-[acyl-carrier protein] + 2 NADPH → Acyl carrier protein + CO2 + Dodecanoyl-ACP (n-C12:0ACP) + H2O + 2 NADP+  (cytosol)

3. Fatty acid biosynthesis (n-C14:0)
   Dodecanoyl-ACP (n-C12:0ACP) + 3 H+ + Malonyl-[acyl-carrier protein] + 2 NADPH → Acyl carrier protein + CO2 + H2O + Myristoyl-ACP (n-C14:0ACP) + 2 NADP+  (cytosol)

4. Fatty acid biosynthesis (n-C18:0)
   3 H+ + Malonyl-[acyl-carrier protein] + 2 NADPH + Palmitoyl-ACP (n-C16:0ACP) → Acyl carrier protein + CO2 + H2O + 2 NADP+ + Octadecanoyl-ACP (n-C18:0ACP)  (cytosol)

5. Fatty acid biosynthesis (n-C20:0)
   3 H+ + Malonyl-[acyl-carrier protein] + 2 NADPH + Octadecanoyl-ACP (n-C18:0ACP) → Acyl carrier protein + CO2 + H2O + 2 NADP+ + Eicosanoyl-ACP (n-C20:0)  (cytosol)

Subsystem: Fatty acid synthesis